One subsystem of ecModel_batch (SysBioChalmers/EnzymeConstrained_humanModels), a genome-scale metabolic model of Homo sapiens: 22 reactions and 7 genes.

1. (arm)
   ATP + H+ + selenate => pmet_HMR_7128  (cytosol)
   Genes: PAPSS1 or PAPSS2

2. (No1)
   6.3131e-05 prot_O43252 [extracellular] + pmet_HMR_7128 [cytosol] => adenylylselenate [cytosol] + PPi [cytosol]
   Genes: PAPSS1

3. (arm)
   adenylylselenate + ATP => pmet_HMR_7129  (cytosol)
   Genes: PAPSS1 or PAPSS2

4. (No1)
   6.3131e-05 prot_O43252 [extracellular] + pmet_HMR_7129 [cytosol] => 3-phosphoadenylylselenate [cytosol] + ADP [cytosol] + H+ [cytosol]
   Genes: PAPSS1

5. HMR_7130
   3-phosphoadenylylselenate + NADPH => H+ + NADP+ + PAP + selenite  (cytosol)

6. (arm)
   4 H+ + 3 NADPH + selenite => pmet_HMR_7131  (cytosol)
   Genes: TXNRD2 or TXNRD3 or TXNRD1

7. (No1)
   2.5025e-05 prot_Q9NNW7 [extracellular] + pmet_HMR_7131 [cytosol] => 3 H2O [cytosol] + 3 NADP+ [cytosol] + selenide [cytosol]
   Genes: TXNRD2

8. (No1)
   alanine [cytosol] + H+ [cytosol] + pyridoxal-phosphate [cytosol] + selenide [cytosol] + 6.0386e-06 prot_Q96I15 [extracellular] => pyridoxine-phosphate [cytosol] + selenocysteine [cytosol]
   Genes: SCLY

9. (reversible) (No1)
   pyridoxine-phosphate [cytosol] + selenocysteine [cytosol] + 6.0386e-06 prot_Q96I15 [extracellular] => alanine [cytosol] + H+ [cytosol] + pyridoxal-phosphate [cytosol] + selenide [cytosol]
   Genes: SCLY

10. (reversible) (arm)
   3 H2O + 3 NADP+ + selenide => pmet_HMR_7131_REV  (cytosol)
   Genes: TXNRD2 or TXNRD3 or TXNRD1

11. (reversible) (No1)
   5.9647e-06 prot_Q9NNW7 [extracellular] + pmet_HMR_7131_REV [cytosol] => 4 H+ [cytosol] + 3 NADPH [cytosol] + selenite [cytosol]
   Genes: TXNRD2

12. (reversible) (No2)
   5.9647e-06 prot_Q86VQ6 [extracellular] + pmet_HMR_7131_REV [cytosol] => 4 H+ [cytosol] + 3 NADPH [cytosol] + selenite [cytosol]
   Genes: TXNRD3

13. (reversible) (No3)
   5.9647e-06 prot_Q16881 [extracellular] + pmet_HMR_7131_REV [cytosol] => 4 H+ [cytosol] + 3 NADPH [cytosol] + selenite [cytosol]
   Genes: TXNRD1

14. (reversible), EC 2.1.1.9
   SAM + selenocysteine => H+ + SAH + se-methyl-L-selenocysteine  (cytosol)

15. HMR_7140, EC 2.1.1.9
   H+ + SAH + se-methyl-L-selenocysteine => SAM + selenocysteine  (cytosol)

16. (No1)
   H2O [cytosol] + se-methyl-L-selenocysteine [cytosol] + 6.0386e-06 prot_Q96I15 [extracellular] => H+ [cytosol] + methaneselenol [cytosol] + NH3 [cytosol] + pyruvate [cytosol]
   Genes: SCLY

17. (reversible) (No1)
   2-oxobutyrate [cytosol] + H+ [cytosol] + methaneselenol [cytosol] + NH3 [cytosol] + 3.7037e-05 prot_P32929 [extracellular] => H2O [cytosol] + selenomethionine [cytosol]
   Genes: CTH

18. (No1)
   H2O [cytosol] + selenomethionine [cytosol] + 3.7037e-05 prot_P32929 [extracellular] => 2-oxobutyrate [cytosol] + H+ [cytosol] + methaneselenol [cytosol] + NH3 [cytosol]
   Genes: CTH

19. (No2)
   2.5025e-05 prot_Q86VQ6 [extracellular] + pmet_HMR_7131 [cytosol] => 3 H2O [cytosol] + 3 NADP+ [cytosol] + selenide [cytosol]
   Genes: TXNRD3

20. (No3)
   2.5025e-05 prot_Q16881 [extracellular] + pmet_HMR_7131 [cytosol] => 3 H2O [cytosol] + 3 NADP+ [cytosol] + selenide [cytosol]
   Genes: TXNRD1

21. (No2)
   6.3131e-05 prot_O95340 [extracellular] + pmet_HMR_7129 [cytosol] => 3-phosphoadenylylselenate [cytosol] + ADP [cytosol] + H+ [cytosol]
   Genes: PAPSS2

22. (No2)
   6.3131e-05 prot_O95340 [extracellular] + pmet_HMR_7128 [cytosol] => adenylylselenate [cytosol] + PPi [cytosol]
   Genes: PAPSS2

Genes: PAPSS1, PAPSS2, TXNRD2, TXNRD3, TXNRD1, SCLY, CTH

Subsystem: Metabolism of other amino acids